# Metabolic pathways - Jeotgalibacillus malaysiensis (part 1 of 7)
KEGG pathway jeo01100
Organism: Jeotgalibacillus malaysiensis (Prokaryotes > Bacteria > Bacilli > Jeotgalibacillus)
The steps and any description are KEGG's general ones. This genome's genes are matched to them by orthology.
Class: Pathway map

Fatty acid biosynthesis, elongation (module M00083, complete in this genome)
1. Acetyl-[acyl-carrier protein] + Malonyl-[acyl-carrier protein] <=> Acetoacetyl-[acp]. Acetyl-[acyl-carrier protein] + Malonyl-[acyl-carrier protein] <=> Acetoacetyl-[acp] + CO2 + Acyl-carrier protein (R04355, EC 2.3.1.179). Catalysed by 3-oxoacyl-[acyl-carrier-protein] synthase II: JMA_14020.
2. Acetoacetyl-[acp] <=> (3R)-3-Hydroxybutanoyl-[acyl-carrier protein]. (3R)-3-Hydroxybutanoyl-[acyl-carrier protein] + NADP+ <=> Acetoacetyl-[acp] + NADPH + H+ (R04533, EC 1.1.1.100). Catalysed by 3-oxoacyl-[acyl-carrier protein] reductase: JMA_02530, JMA_07160, JMA_16480, JMA_17470, JMA_19020, JMA_27970, JMA_33270.
3. (3R)-3-Hydroxybutanoyl-[acyl-carrier protein] <=> But-2-enoyl-[acyl-carrier protein]. (3R)-3-Hydroxybutanoyl-[acyl-carrier protein] <=> But-2-enoyl-[acyl-carrier protein] + H2O (R04428, EC 4.2.1.59). Catalysed by 3-hydroxyacyl-[acyl-carrier-protein] dehydratase: JMA_29930.
4. But-2-enoyl-[acyl-carrier protein] <=> Butyryl-[acp]. Butyryl-[acp] + NAD+ <=> But-2-enoyl-[acyl-carrier protein] + NADH + H+ (R04429, EC 1.3.1.9). Catalysed by enoyl-[acyl-carrier protein] reductase I: JMA_14260. Alternatively: Butyryl-[acp] + NADP+ <=> But-2-enoyl-[acyl-carrier protein] + NADPH + H+ (R04430, EC 1.3.1.10, 1.3.1.104). Catalysed by enoyl-[acyl-carrier protein] reductase I: JMA_14260; enoyl-[acyl-carrier protein] reductase III: JMA_12600.
5. Butyryl-[acp] + Malonyl-[acyl-carrier protein] <=> 3-Oxohexanoyl-[acp]. Butyryl-[acp] + Malonyl-[acyl-carrier protein] <=> 3-Oxohexanoyl-[acp] + CO2 + Acyl-carrier protein (R04952, EC 2.3.1.179). Catalysed by 3-oxoacyl-[acyl-carrier-protein] synthase II: JMA_14020.
6. 3-Oxohexanoyl-[acp] <=> (3R)-3-Hydroxyhexanoyl-[acyl-carrier protein]. (3R)-3-Hydroxyhexanoyl-[acyl-carrier protein] + NADP+ <=> 3-Oxohexanoyl-[acp] + NADPH + H+ (R04953, EC 1.1.1.100). Catalysed by 3-oxoacyl-[acyl-carrier protein] reductase: JMA_02530, JMA_07160, JMA_16480, JMA_17470, JMA_19020, JMA_27970, JMA_33270.
7. (3R)-3-Hydroxyhexanoyl-[acyl-carrier protein] <=> trans-Hex-2-enoyl-[acp]. (3R)-3-Hydroxyhexanoyl-[acyl-carrier protein] <=> trans-Hex-2-enoyl-[acp] + H2O (R04954, EC 4.2.1.59). Catalysed by 3-hydroxyacyl-[acyl-carrier-protein] dehydratase: JMA_29930.
8. trans-Hex-2-enoyl-[acp] <=> Hexanoyl-[acp]. Hexanoyl-[acp] + NAD+ <=> trans-Hex-2-enoyl-[acp] + NADH + H+ (R04955, EC 1.3.1.9). Catalysed by enoyl-[acyl-carrier protein] reductase I: JMA_14260. Alternatively: Hexanoyl-[acp] + NADP+ <=> trans-Hex-2-enoyl-[acp] + NADPH + H+ (R04956, EC 1.3.1.10, 1.3.1.104). Catalysed by enoyl-[acyl-carrier protein] reductase I: JMA_14260; enoyl-[acyl-carrier protein] reductase III: JMA_12600.
9. Hexanoyl-[acp] + Malonyl-[acyl-carrier protein] <=> 3-Oxooctanoyl-[acp]. Hexanoyl-[acp] + Malonyl-[acyl-carrier protein] <=> 3-Oxooctanoyl-[acp] + CO2 + Acyl-carrier protein (R04957, EC 2.3.1.179). Catalysed by 3-oxoacyl-[acyl-carrier-protein] synthase II: JMA_14020.
10. 3-Oxooctanoyl-[acp] <=> (3R)-3-Hydroxyoctanoyl-[acyl-carrier protein]. (3R)-3-Hydroxyoctanoyl-[acyl-carrier protein] + NADP+ <=> 3-Oxooctanoyl-[acp] + NADPH + H+ (R04536, EC 1.1.1.100). Catalysed by 3-oxoacyl-[acyl-carrier protein] reductase: JMA_02530, JMA_07160, JMA_16480, JMA_17470, JMA_19020, JMA_27970, JMA_33270.
11. (3R)-3-Hydroxyoctanoyl-[acyl-carrier protein] <=> trans-Oct-2-enoyl-[acp]. (3R)-3-Hydroxyoctanoyl-[acyl-carrier protein] <=> trans-Oct-2-enoyl-[acp] + H2O (R04537, EC 4.2.1.59). Catalysed by 3-hydroxyacyl-[acyl-carrier-protein] dehydratase: JMA_29930.
12. trans-Oct-2-enoyl-[acp] <=> Octanoyl-[acp]. Octanoyl-[acp] + NAD+ <=> trans-Oct-2-enoyl-[acp] + NADH + H+ (R04958, EC 1.3.1.9). Catalysed by enoyl-[acyl-carrier protein] reductase I: JMA_14260. Alternatively: Octanoyl-[acp] + NADP+ <=> trans-Oct-2-enoyl-[acp] + NADPH + H+ (R04959, EC 1.3.1.10, 1.3.1.104). Catalysed by enoyl-[acyl-carrier protein] reductase I: JMA_14260; enoyl-[acyl-carrier protein] reductase III: JMA_12600.
13. Octanoyl-[acp] + Malonyl-[acyl-carrier protein] <=> 3-Oxodecanoyl-[acp]. Octanoyl-[acp] + Malonyl-[acyl-carrier protein] <=> 3-Oxodecanoyl-[acp] + CO2 + Acyl-carrier protein (R04960, EC 2.3.1.179). Catalysed by 3-oxoacyl-[acyl-carrier-protein] synthase II: JMA_14020.
14. 3-Oxodecanoyl-[acp] <=> (3R)-3-Hydroxydecanoyl-[acyl-carrier protein]. (3R)-3-Hydroxydecanoyl-[acyl-carrier protein] + NADP+ <=> 3-Oxodecanoyl-[acp] + NADPH (R04534, EC 1.1.1.100). Catalysed by 3-oxoacyl-[acyl-carrier protein] reductase: JMA_02530, JMA_07160, JMA_16480, JMA_17470, JMA_19020, JMA_27970, JMA_33270.
15. (3R)-3-Hydroxydecanoyl-[acyl-carrier protein] <=> trans-Dec-2-enoyl-[acp]. (3R)-3-Hydroxydecanoyl-[acyl-carrier protein] <=> trans-Dec-2-enoyl-[acp] + H2O (R04535, EC 4.2.1.59). Catalysed by 3-hydroxyacyl-[acyl-carrier-protein] dehydratase: JMA_29930.
16. trans-Dec-2-enoyl-[acp] <=> Decanoyl-[acp]. Decanoyl-[acp] + NAD+ <=> trans-Dec-2-enoyl-[acp] + NADH + H+ (R04961, EC 1.3.1.9). Catalysed by enoyl-[acyl-carrier protein] reductase I: JMA_14260. Alternatively: Decanoyl-[acp] + NADP+ <=> trans-Dec-2-enoyl-[acp] + NADPH + H+ (R04962, EC 1.3.1.10, 1.3.1.104). Catalysed by enoyl-[acyl-carrier protein] reductase I: JMA_14260; enoyl-[acyl-carrier protein] reductase III: JMA_12600.
17. Decanoyl-[acp] + Malonyl-[acyl-carrier protein] <=> 3-Oxododecanoyl-[acp]. Decanoyl-[acp] + Malonyl-[acyl-carrier protein] <=> 3-Oxododecanoyl-[acp] + CO2 + Acyl-carrier protein (R04963, EC 2.3.1.179). Catalysed by 3-oxoacyl-[acyl-carrier-protein] synthase II: JMA_14020.
18. 3-Oxododecanoyl-[acp] <=> (3R)-3-Hydroxydodecanoyl-[acyl-carrier protein]. (3R)-3-Hydroxydodecanoyl-[acyl-carrier protein] + NADP+ <=> 3-Oxododecanoyl-[acp] + NADPH + H+ (R04964, EC 1.1.1.100). Catalysed by 3-oxoacyl-[acyl-carrier protein] reductase: JMA_02530, JMA_07160, JMA_16480, JMA_17470, JMA_19020, JMA_27970, JMA_33270.
19. (3R)-3-Hydroxydodecanoyl-[acyl-carrier protein] <=> trans-Dodec-2-enoyl-[acp]. (3R)-3-Hydroxydodecanoyl-[acyl-carrier protein] <=> trans-Dodec-2-enoyl-[acp] + H2O (R04965, EC 4.2.1.59). Catalysed by 3-hydroxyacyl-[acyl-carrier-protein] dehydratase: JMA_29930.
20. trans-Dodec-2-enoyl-[acp] <=> Dodecanoyl-[acyl-carrier protein]. Dodecanoyl-[acyl-carrier protein] + NAD+ <=> trans-Dodec-2-enoyl-[acp] + NADH + H+ (R04724, EC 1.3.1.9). Catalysed by enoyl-[acyl-carrier protein] reductase I: JMA_14260. Alternatively: Dodecanoyl-[acyl-carrier protein] + NADP+ <=> trans-Dodec-2-enoyl-[acp] + NADPH + H+ (R04725, EC 1.3.1.10, 1.3.1.104). Catalysed by enoyl-[acyl-carrier protein] reductase I: JMA_14260; enoyl-[acyl-carrier protein] reductase III: JMA_12600.
21. Dodecanoyl-[acyl-carrier protein] + Malonyl-[acyl-carrier protein] <=> 3-Oxotetradecanoyl-[acp]. Dodecanoyl-[acyl-carrier protein] + Malonyl-[acyl-carrier protein] <=> 3-Oxotetradecanoyl-[acp] + CO2 + Acyl-carrier protein (R04726, EC 2.3.1.179). Catalysed by 3-oxoacyl-[acyl-carrier-protein] synthase II: JMA_14020.
22. 3-Oxotetradecanoyl-[acp] <=> (3R)-3-Hydroxytetradecanoyl-[acyl-carrier protein]. (3R)-3-Hydroxytetradecanoyl-[acyl-carrier protein] + NADP+ <=> 3-Oxotetradecanoyl-[acp] + NADPH + H+ (R04566, EC 1.1.1.100). Catalysed by 3-oxoacyl-[acyl-carrier protein] reductase: JMA_02530, JMA_07160, JMA_16480, JMA_17470, JMA_19020, JMA_27970, JMA_33270.
23. (3R)-3-Hydroxytetradecanoyl-[acyl-carrier protein] <=> trans-Tetradec-2-enoyl-[acp]. (3R)-3-Hydroxytetradecanoyl-[acyl-carrier protein] <=> trans-Tetradec-2-enoyl-[acp] + H2O (R04568, EC 4.2.1.59). Catalysed by 3-hydroxyacyl-[acyl-carrier-protein] dehydratase: JMA_29930.
24. trans-Tetradec-2-enoyl-[acp] <=> Tetradecanoyl-[acp]. Tetradecanoyl-[acp] + NAD+ <=> trans-Tetradec-2-enoyl-[acp] + NADH + H+ (R04966, EC 1.3.1.9). Catalysed by enoyl-[acyl-carrier protein] reductase I: JMA_14260. Alternatively: Tetradecanoyl-[acp] + NADP+ <=> trans-Tetradec-2-enoyl-[acp] + NADPH + H+ (R04967, EC 1.3.1.10, 1.3.1.104). Catalysed by enoyl-[acyl-carrier protein] reductase I: JMA_14260; enoyl-[acyl-carrier protein] reductase III: JMA_12600.
25. Tetradecanoyl-[acp] + Malonyl-[acyl-carrier protein] <=> 3-Oxohexadecanoyl-[acp]. Tetradecanoyl-[acp] + Malonyl-[acyl-carrier protein] <=> 3-Oxohexadecanoyl-[acp] + CO2 + Acyl-carrier protein (R04968, EC 2.3.1.179). Catalysed by 3-oxoacyl-[acyl-carrier-protein] synthase II: JMA_14020.
26. 3-Oxohexadecanoyl-[acp] <=> (3R)-3-Hydroxypalmitoyl-[acyl-carrier protein]. (3R)-3-Hydroxypalmitoyl-[acyl-carrier protein] + NADP+ <=> 3-Oxohexadecanoyl-[acp] + NADPH + H+ (R04543, EC 1.1.1.100). Catalysed by 3-oxoacyl-[acyl-carrier protein] reductase: JMA_02530, JMA_07160, JMA_16480, JMA_17470, JMA_19020, JMA_27970, JMA_33270.
27. (3R)-3-Hydroxypalmitoyl-[acyl-carrier protein] <=> trans-Hexadec-2-enoyl-[acp]. (3R)-3-Hydroxypalmitoyl-[acyl-carrier protein] <=> trans-Hexadec-2-enoyl-[acp] + H2O (R04544, EC 4.2.1.59). Catalysed by 3-hydroxyacyl-[acyl-carrier-protein] dehydratase: JMA_29930.
28. trans-Hexadec-2-enoyl-[acp] <=> Hexadecanoyl-[acp]. Hexadecanoyl-[acp] + NAD+ <=> trans-Hexadec-2-enoyl-[acp] + NADH + H+ (R04969, EC 1.3.1.9). Catalysed by enoyl-[acyl-carrier protein] reductase I: JMA_14260. Alternatively: Hexadecanoyl-[acp] + NADP+ <=> trans-Hexadec-2-enoyl-[acp] + NADPH + H+ (R04970, EC 1.3.1.10, 1.3.1.104). Catalysed by enoyl-[acyl-carrier protein] reductase I: JMA_14260; enoyl-[acyl-carrier protein] reductase III: JMA_12600.

beta-Oxidation (module M00087, complete in this genome)
1. Palmitoyl-CoA <=> trans-Hexadec-2-enoyl-CoA. Palmitoyl-CoA + FAD <=> trans-Hexadec-2-enoyl-CoA + FADH2 (R01279, EC 1.3.8.7). Catalysed by acyl-CoA dehydrogenase: JMA_08890.
2. trans-Hexadec-2-enoyl-CoA <=> (S)-3-Hydroxyhexadecanoyl-CoA. (S)-3-Hydroxyhexadecanoyl-CoA <=> trans-Hexadec-2-enoyl-CoA + H2O (R04738, EC 4.2.1.17). Catalysed by enoyl-CoA hydratase: JMA_23850.
3. (S)-3-Hydroxyhexadecanoyl-CoA <=> 3-Oxopalmitoyl-CoA. (S)-3-Hydroxyhexadecanoyl-CoA + NAD+ <=> 3-Oxopalmitoyl-CoA + NADH + H+ (R04737, EC 1.1.1.35). Catalysed by 3-hydroxyacyl-CoA dehydrogenase: JMA_26440.
4. 3-Oxopalmitoyl-CoA <=> Tetradecanoyl-CoA + Acetyl-CoA. Tetradecanoyl-CoA + Acetyl-CoA <=> CoA + 3-Oxopalmitoyl-CoA (R03991, EC 2.3.1.16). Catalysed by acetyl-CoA acyltransferase: JMA_26430.
5. Tetradecanoyl-CoA <=> trans-Tetradec-2-enoyl-CoA. Tetradecanoyl-CoA + FAD <=> trans-Tetradec-2-enoyl-CoA + FADH2 (R03990, EC 1.3.8.7). Catalysed by acyl-CoA dehydrogenase: JMA_08890.
6. trans-Tetradec-2-enoyl-CoA <=> (S)-3-Hydroxytetradecanoyl-CoA. (S)-3-Hydroxytetradecanoyl-CoA <=> trans-Tetradec-2-enoyl-CoA + H2O (R04740, EC 4.2.1.17). Catalysed by enoyl-CoA hydratase: JMA_23850.
7. (S)-3-Hydroxytetradecanoyl-CoA <=> 3-Oxotetradecanoyl-CoA. (S)-3-Hydroxytetradecanoyl-CoA + NAD+ <=> 3-Oxotetradecanoyl-CoA + NADH (R04739, EC 1.1.1.35). Catalysed by 3-hydroxyacyl-CoA dehydrogenase: JMA_26440.
8. 3-Oxotetradecanoyl-CoA <=> Lauroyl-CoA + Acetyl-CoA. Lauroyl-CoA + Acetyl-CoA <=> CoA + 3-Oxotetradecanoyl-CoA (R03858, EC 2.3.1.16). Catalysed by acetyl-CoA acyltransferase: JMA_26430.
9. Lauroyl-CoA <=> 2-trans-Dodecenoyl-CoA. Lauroyl-CoA + FAD <=> 2-trans-Dodecenoyl-CoA + FADH2 (R03857, EC 1.3.8.7). Catalysed by acyl-CoA dehydrogenase: JMA_08890.
10. 2-trans-Dodecenoyl-CoA <=> (S)-3-Hydroxydodecanoyl-CoA. (S)-3-Hydroxydodecanoyl-CoA <=> 2-trans-Dodecenoyl-CoA + H2O (R04170, EC 4.2.1.17). Catalysed by enoyl-CoA hydratase: JMA_23850.
11. (S)-3-Hydroxydodecanoyl-CoA <=> 3-Oxododecanoyl-CoA. (S)-3-Hydroxydodecanoyl-CoA + NAD+ <=> 3-Oxododecanoyl-CoA + NADH + H+ (R04741, EC 1.1.1.35). Catalysed by 3-hydroxyacyl-CoA dehydrogenase: JMA_26440.
12. 3-Oxododecanoyl-CoA <=> Decanoyl-CoA + Acetyl-CoA. Decanoyl-CoA + Acetyl-CoA <=> CoA + 3-Oxododecanoyl-CoA (R04742, EC 2.3.1.16). Catalysed by acetyl-CoA acyltransferase: JMA_26430.
13. Decanoyl-CoA <=> trans-Dec-2-enoyl-CoA. Decanoyl-CoA + FAD <=> trans-Dec-2-enoyl-CoA + FADH2 (R04754, EC 1.3.8.7). Catalysed by acyl-CoA dehydrogenase: JMA_08890.
14. trans-Dec-2-enoyl-CoA <=> (S)-Hydroxydecanoyl-CoA. (S)-Hydroxydecanoyl-CoA <=> trans-Dec-2-enoyl-CoA + H2O (R04744, EC 4.2.1.17). Catalysed by enoyl-CoA hydratase: JMA_23850.
15. (S)-Hydroxydecanoyl-CoA <=> 3-Oxodecanoyl-CoA. (S)-Hydroxydecanoyl-CoA + NAD+ <=> 3-Oxodecanoyl-CoA + NADH + H+ (R04743, EC 1.1.1.35). Catalysed by 3-hydroxyacyl-CoA dehydrogenase: JMA_26440.
16. 3-Oxodecanoyl-CoA <=> Octanoyl-CoA + Acetyl-CoA. Octanoyl-CoA + Acetyl-CoA <=> CoA + 3-Oxodecanoyl-CoA (R03778, EC 2.3.1.16). Catalysed by acetyl-CoA acyltransferase: JMA_26430.
17. Octanoyl-CoA <=> trans-Oct-2-enoyl-CoA. Octanoyl-CoA + FAD <=> trans-Oct-2-enoyl-CoA + FADH2 (R03777, EC 1.3.8.7). Catalysed by acyl-CoA dehydrogenase: JMA_08890.
18. trans-Oct-2-enoyl-CoA <=> (S)-3-Hydroxyoctanoyl-CoA. (S)-3-Hydroxyoctanoyl-CoA <=> trans-Oct-2-enoyl-CoA + H2O (R04746, EC 4.2.1.17). Catalysed by enoyl-CoA hydratase: JMA_23850.
19. (S)-3-Hydroxyoctanoyl-CoA <=> 3-Oxooctanoyl-CoA. (S)-3-Hydroxyoctanoyl-CoA + NAD+ <=> 3-Oxooctanoyl-CoA + NADH + H+ (R04745, EC 1.1.1.35). Catalysed by 3-hydroxyacyl-CoA dehydrogenase: JMA_26440.
20. 3-Oxooctanoyl-CoA <=> Hexanoyl-CoA + Acetyl-CoA. Hexanoyl-CoA + Acetyl-CoA <=> CoA + 3-Oxooctanoyl-CoA (R04747, EC 2.3.1.16). Catalysed by acetyl-CoA acyltransferase: JMA_26430.
21. Hexanoyl-CoA <=> trans-Hex-2-enoyl-CoA. Hexanoyl-CoA + FAD <=> trans-Hex-2-enoyl-CoA + FADH2 (R04751, EC 1.3.8.1, 1.3.8.7). Catalysed by butyryl-CoA dehydrogenase: JMA_30560; acyl-CoA dehydrogenase: JMA_08890.
22. trans-Hex-2-enoyl-CoA <=> (S)-Hydroxyhexanoyl-CoA. Reaction R04749. No gene is listed for this step.
23. (S)-Hydroxyhexanoyl-CoA <=> 3-Oxohexanoyl-CoA. (S)-Hydroxyhexanoyl-CoA + NAD+ <=> 3-Oxohexanoyl-CoA + NADH + H+ (R04748, EC 1.1.1.35). Catalysed by 3-hydroxyacyl-CoA dehydrogenase: JMA_26440.
24. 3-Oxohexanoyl-CoA <=> Butanoyl-CoA + Acetyl-CoA. Acetyl-CoA + Butanoyl-CoA <=> CoA + 3-Oxohexanoyl-CoA (R01177, EC 2.3.1.16, 2.3.1.9). Catalysed by acetyl-CoA C-acetyltransferase: JMA_30590; acetyl-CoA acyltransferase: JMA_26430.
25. Butanoyl-CoA <=> Crotonoyl-CoA. Butanoyl-CoA + FAD <=> FADH2 + Crotonoyl-CoA (R01175, EC 1.3.8.1, 1.3.8.7). Catalysed by butyryl-CoA dehydrogenase: JMA_30560; acyl-CoA dehydrogenase: JMA_08890.
26. Crotonoyl-CoA <=> (S)-3-Hydroxybutanoyl-CoA. (S)-3-Hydroxybutanoyl-CoA <=> Crotonoyl-CoA + H2O (R03026, EC 4.2.1.17). Catalysed by enoyl-CoA hydratase: JMA_23850.
27. (S)-3-Hydroxybutanoyl-CoA <=> Acetoacetyl-CoA. (S)-3-Hydroxybutanoyl-CoA + NAD+ <=> Acetoacetyl-CoA + NADH + H+ (R01975, EC 1.1.1.35). Catalysed by 3-hydroxyacyl-CoA dehydrogenase: JMA_26440.
28. Acetoacetyl-CoA <=> Acetyl-CoA. 2 Acetyl-CoA <=> CoA + Acetoacetyl-CoA (R00238, EC 2.3.1.16, 2.3.1.9). Catalysed by acetyl-CoA C-acetyltransferase: JMA_30590; acetyl-CoA acyltransferase: JMA_26430.

Citrate cycle (TCA cycle, Krebs cycle) (module M00009, complete in this genome)
1. Acetyl-CoA + Oxaloacetate <=> Citrate. Citrate + CoA <=> Acetyl-CoA + H2O + Oxaloacetate (R00351, EC 2.3.3.1, 2.3.3.5). Catalysed by citrate synthase: JMA_24240.
2. Citrate <=> Isocitrate. Citrate <=> cis-Aconitate + H2O (R01325, EC 4.2.1.3). Catalysed by aconitate hydratase: JMA_18040. Then: Isocitrate <=> cis-Aconitate + H2O (R01900, EC 4.2.1.3). Catalysed by aconitate hydratase: JMA_18040. Alternatively: Citrate <=> Isocitrate (R01324, EC 4.2.1.3). Catalysed by aconitate hydratase: JMA_18040.
3. Isocitrate <=> 2-Oxoglutarate. Isocitrate + NADP+ <=> Oxalosuccinate + NADPH + H+ (R01899, EC 1.1.1.42). Catalysed by isocitrate dehydrogenase: JMA_24230. Then: Oxalosuccinate <=> 2-Oxoglutarate + CO2 (R00268, EC 1.1.1.42). Catalysed by isocitrate dehydrogenase: JMA_24230. Alternatively: Isocitrate + NADP+ <=> 2-Oxoglutarate + CO2 + NADPH + H+ (R00267, EC 1.1.1.42). Catalysed by isocitrate dehydrogenase: JMA_24230.
4. 2-Oxoglutarate + Enzyme N6-(lipoyl)lysine => [Dihydrolipoyllysine-residue succinyltransferase] S-succinyldihydrolipoyllysine. 2-Oxoglutarate + Thiamin diphosphate <=> 3-Carboxy-1-hydroxypropyl-ThPP + CO2 (R00621, EC 1.2.4.2). Catalysed by 2-oxoglutarate dehydrogenase E1 component: JMA_18730. Then: 3-Carboxy-1-hydroxypropyl-ThPP + Enzyme N6-(lipoyl)lysine <=> [Dihydrolipoyllysine-residue succinyltransferase] S-succinyldihydrolipoyllysine + Thiamin diphosphate (R03316, EC 1.2.4.2). Catalysed by 2-oxoglutarate dehydrogenase E1 component: JMA_18730. Alternatively: 2-Oxoglutarate + Enzyme N6-(lipoyl)lysine <=> [Dihydrolipoyllysine-residue succinyltransferase] S-succinyldihydrolipoyllysine + CO2 (R01700, EC 1.2.4.2). Catalysed by 2-oxoglutarate dehydrogenase E1 component: JMA_18730.
5. [Dihydrolipoyllysine-residue succinyltransferase] S-succinyldihydrolipoyllysine => Succinyl-CoA + Enzyme N6-(dihydrolipoyl)lysine. Succinyl-CoA + Enzyme N6-(dihydrolipoyl)lysine <=> CoA + [Dihydrolipoyllysine-residue succinyltransferase] S-succinyldihydrolipoyllysine (R02570, EC 2.3.1.61). Catalysed by 2-oxoglutarate dehydrogenase E2 component (dihydrolipoamide succinyltransferase): JMA_18720.
6. Enzyme N6-(dihydrolipoyl)lysine <=> Enzyme N6-(lipoyl)lysine. Enzyme N6-(dihydrolipoyl)lysine + NAD+ <=> Enzyme N6-(lipoyl)lysine + NADH + H+ (R07618, EC 1.8.1.4). Catalysed by dihydrolipoyl dehydrogenase: JMA_09050, JMA_15240, JMA_20790.
  Alternative to steps 4-5: 2-Oxoglutarate <=> Succinyl-CoA. 2 Reduced ferredoxin + Succinyl-CoA + CO2 + 2 H+ <=> 2 Oxidized ferredoxin + 2-Oxoglutarate + CoA (R01197, EC 1.2.7.11, 1.2.7.3). Catalysed by 2-oxoglutarate/2-oxoacid ferredoxin oxidoreductase subunit alpha: JMA_17570; 2-oxoglutarate/2-oxoacid ferredoxin oxidoreductase subunit beta: JMA_17580.
7. Succinyl-CoA <=> Succinate. ATP + Succinate + CoA <=> ADP + Orthophosphate + Succinyl-CoA (R00405, EC 6.2.1.5). Catalysed by succinyl-CoA synthetase alpha subunit: JMA_16670; succinyl-CoA synthetase beta subunit: JMA_16660.
8. Succinate <=> Fumarate. Quinone + Succinate <=> Hydroquinone + Fumarate (R02164, EC 1.3.5.1). Catalysed by succinate dehydrogenase flavoprotein subunit: JMA_23770; succinate dehydrogenase iron-sulfur subunit: JMA_23760; succinate dehydrogenase cytochrome b subunit: JMA_23780.
9. Fumarate <=> (S)-Malate. (S)-Malate <=> Fumarate + H2O (R01082, EC 4.2.1.2). Catalysed by fumarate hydratase, class I: JMA_12470; fumarate hydratase, class II: JMA_13220.
10. (S)-Malate <=> Oxaloacetate. (S)-Malate + NAD+ <=> Oxaloacetate + NADH + H+ (R00342, EC 1.1.1.37). Catalysed by malate dehydrogenase: JMA_24220. Alternatively: (S)-Malate + Quinone <=> Oxaloacetate + Hydroquinone (R00361, EC 1.1.5.4). Catalysed by malate dehydrogenase (quinone): JMA_35120.

Tetrahydrofolate biosynthesis, GTP => THF (module M00126, complete in this genome)
1. GTP <=> Formamidopyrimidine nucleoside triphosphate. GTP + H2O <=> Formamidopyrimidine nucleoside triphosphate (R00428, EC 3.5.4.16). Catalysed by GTP cyclohydrolase IA: JMA_19920.
2. Formamidopyrimidine nucleoside triphosphate <=> 2,5-Diaminopyrimidine nucleoside triphosphate. Formamidopyrimidine nucleoside triphosphate + H2O <=> 2,5-Diaminopyrimidine nucleoside triphosphate + Formate (R05046, EC 3.5.4.16). Catalysed by GTP cyclohydrolase IA: JMA_19920.
3. 2,5-Diaminopyrimidine nucleoside triphosphate <=> 2,5-Diamino-6-(5'-triphosphoryl-3',4'-trihydroxy-2'-oxopentyl)-amino-4-oxopyrimidine (R05048, EC 3.5.4.16). Catalysed by GTP cyclohydrolase IA: JMA_19920.
4. 2,5-Diamino-6-(5'-triphosphoryl-3',4'-trihydroxy-2'-oxopentyl)-amino-4-oxopyrimidine <=> 7,8-Dihydroneopterin 3'-triphosphate. 7,8-Dihydroneopterin 3'-triphosphate + H2O <=> 2,5-Diamino-6-(5'-triphosphoryl-3',4'-trihydroxy-2'-oxopentyl)-amino-4-oxopyrimidine (R04639, EC 3.5.4.16). Catalysed by GTP cyclohydrolase IA: JMA_19920.
5. 7,8-Dihydroneopterin 3'-triphosphate <=> Dihydroneopterin phosphate. Reaction R04638. No gene is listed for this step.
6. Dihydroneopterin phosphate <=> 7,8-Dihydroneopterin. Reaction R04621. No gene is listed for this step.
  Alternative to steps 5-6: 7,8-Dihydroneopterin 3'-triphosphate <=> 7,8-Dihydroneopterin. 7,8-Dihydroneopterin 3'-triphosphate + 3 H2O <=> 7,8-Dihydroneopterin + 3 Orthophosphate (R04620, EC 3.1.3.1). Catalysed by alkaline phosphatase: JMA_28910.
7. 7,8-Dihydroneopterin <=> 6-(Hydroxymethyl)-7,8-dihydropterin. 7,8-Dihydroneopterin <=> Glycolaldehyde + 6-(Hydroxymethyl)-7,8-dihydropterin (R03504, EC 4.1.2.25). Catalysed by 7,8-dihydroneopterin aldolase/epimerase/oxygenase: JMA_00980.
8. 6-(Hydroxymethyl)-7,8-dihydropterin <=> 6-Hydroxymethyl-7,8-dihydropterin diphosphate. ATP + 6-(Hydroxymethyl)-7,8-dihydropterin <=> AMP + 6-Hydroxymethyl-7,8-dihydropterin diphosphate (R03503, EC 2.7.6.3). Catalysed by 2-amino-4-hydroxy-6-hydroxymethyldihydropteridine diphosphokinase: JMA_00990.
9. From the product of step 7: 6-(Hydroxymethyl)-7,8-dihydropterin <=> Dihydropteroate. 6-(Hydroxymethyl)-7,8-dihydropterin + 4-Aminobenzoate <=> Dihydropteroate + H2O (R03066, EC 2.5.1.15). Catalysed by dihydropteroate synthase: JMA_00970.
10. From the product of step 8: 6-Hydroxymethyl-7,8-dihydropterin diphosphate <=> Dihydropteroate. 6-Hydroxymethyl-7,8-dihydropterin diphosphate + 4-Aminobenzoate <=> Diphosphate + Dihydropteroate (R03067, EC 2.5.1.15). Catalysed by dihydropteroate synthase: JMA_00970.
11. Dihydropteroate <=> Dihydrofolate. ATP + Dihydropteroate + L-Glutamate <=> ADP + Orthophosphate + Dihydrofolate (R02237, EC 6.3.2.12, 6.3.2.17). Catalysed by dihydrofolate synthase / folylpolyglutamate synthase: JMA_23550.
12. Dihydrofolate <=> Tetrahydrofolate. Tetrahydrofolate + NAD+ <=> Dihydrofolate + NADH + H+ (R00936, EC 1.5.1.3). Catalysed by dihydrofolate reductase: JMA_19180, JMA_42480. Alternatively: Tetrahydrofolate + NADP+ <=> Dihydrofolate + NADPH + H+ (R00939, EC 1.5.1.3). Catalysed by dihydrofolate reductase: JMA_19180, JMA_42480.

Pentose phosphate pathway (Pentose phosphate cycle) (module M00004, complete in this genome)
1. beta-D-Glucose 6-phosphate <=> D-Glucono-1,5-lactone 6-phosphate. beta-D-Glucose 6-phosphate + NADP+ <=> D-Glucono-1,5-lactone 6-phosphate + NADPH + H+ (R02736, EC 1.1.1.363, 1.1.1.49). Catalysed by glucose-6-phosphate 1-dehydrogenase: JMA_20600. Alternatively: beta-D-Glucose 6-phosphate + NAD+ <=> D-Glucono-1,5-lactone 6-phosphate + NADH + H+ (R10907, EC 1.1.1.363). Catalysed by glucose-6-phosphate 1-dehydrogenase: JMA_20600.
2. D-Glucono-1,5-lactone 6-phosphate <=> 6-Phospho-D-gluconate. D-Glucono-1,5-lactone 6-phosphate + H2O <=> 6-Phospho-D-gluconate (R02035, EC 3.1.1.31). Catalysed by 6-phosphogluconolactonase: JMA_07020.
3. 6-Phospho-D-gluconate <=> D-Ribulose 5-phosphate. 6-Phospho-D-gluconate + NADP+ <=> D-Ribulose 5-phosphate + CO2 + NADPH + H+ (R01528, EC 1.1.1.44). Catalysed by 6-phosphogluconate dehydrogenase: JMA_20620. Alternatively: 6-Phospho-D-gluconate + NAD+ <=> D-Ribulose 5-phosphate + CO2 + NADH + H+ (R10221, EC 1.1.1.343). Catalysed by 6-phosphogluconate dehydrogenase: JMA_20620.
4. D-Ribulose 5-phosphate <=> D-Xylulose 5-phosphate (R01529, EC 5.1.3.1). Catalysed by ribulose-phosphate 3-epimerase: JMA_16370.
5. From the product of step 3: D-Ribulose 5-phosphate <=> D-Ribose 5-phosphate. D-Ribose 5-phosphate <=> D-Ribulose 5-phosphate (R01056, EC 5.3.1.6). Catalysed by ribose 5-phosphate isomerase A: JMA_29110; ribose 5-phosphate isomerase B: JMA_30200.
6. D-Ribose 5-phosphate + D-Xylulose 5-phosphate <=> Sedoheptulose 7-phosphate + D-Glyceraldehyde 3-phosphate. Sedoheptulose 7-phosphate + D-Glyceraldehyde 3-phosphate <=> D-Ribose 5-phosphate + D-Xylulose 5-phosphate (R01641, EC 2.2.1.1). Catalysed by transketolase: JMA_17860.
7. Sedoheptulose 7-phosphate + D-Glyceraldehyde 3-phosphate <=> D-Erythrose 4-phosphate + D-Fructose 6-phosphate (R08575, EC 2.2.1.2). Catalysed by transaldolase: JMA_30440.
8. D-Erythrose 4-phosphate + D-Xylulose 5-phosphate <=> D-Fructose 6-phosphate + D-Glyceraldehyde 3-phosphate. D-Fructose 6-phosphate + D-Glyceraldehyde 3-phosphate <=> D-Erythrose 4-phosphate + D-Xylulose 5-phosphate (R01067, EC 2.2.1.1). Catalysed by transketolase: JMA_17860.
9. D-Fructose 6-phosphate <=> alpha-D-Glucose 6-phosphate. alpha-D-Glucose 6-phosphate <=> D-Fructose 6-phosphate (R13199, EC 5.3.1.9). Catalysed by glucose-6-phosphate isomerase: JMA_25610.
10. alpha-D-Glucose 6-phosphate <=> beta-D-Glucose 6-phosphate (R02739, EC 5.3.1.9). Catalysed by glucose-6-phosphate isomerase: JMA_25610.

Valine/isoleucine biosynthesis, pyruvate => valine / 2-oxobutanoate => isoleucine (module M00019, complete in this genome)
1. Pyruvate <=> (S)-2-Acetolactate. (S)-2-Acetolactate + CO2 <=> 2 Pyruvate (R00226, EC 2.2.1.6). Catalysed by acetolactate synthase I/II/III large subunit: JMA_15370; acetolactate synthase I/III small subunit: JMA_15380.
2. (S)-2-Acetolactate <=> 3-Hydroxy-3-methyl-2-oxobutanoic acid (R05071, EC 1.1.1.86). Catalysed by ketol-acid reductoisomerase: JMA_15390.
3. 3-Hydroxy-3-methyl-2-oxobutanoic acid => (R)-2,3-Dihydroxy-3-methylbutanoate. (R)-2,3-Dihydroxy-3-methylbutanoate + NADP+ <=> 3-Hydroxy-3-methyl-2-oxobutanoic acid + NADPH + H+ (R04440, EC 1.1.1.86). Catalysed by ketol-acid reductoisomerase: JMA_15390.
  Alternative to steps 2-3: (S)-2-Acetolactate => (R)-2,3-Dihydroxy-3-methylbutanoate. (R)-2,3-Dihydroxy-3-methylbutanoate + NADP+ <=> (S)-2-Acetolactate + NADPH + H+ (R04439, EC 1.1.1.86). Catalysed by ketol-acid reductoisomerase: JMA_15390.
4. (R)-2,3-Dihydroxy-3-methylbutanoate <=> 3-Methyl-2-oxobutanoic acid. (R)-2,3-Dihydroxy-3-methylbutanoate <=> 3-Methyl-2-oxobutanoic acid + H2O (R04441, EC 4.2.1.9). Catalysed by dihydroxy-acid dehydratase: JMA_26580.
5. 3-Methyl-2-oxobutanoic acid <=> L-Valine. L-Valine + 2-Oxoglutarate <=> 3-Methyl-2-oxobutanoic acid + L-Glutamate (R01214, EC 2.6.1.42). Catalysed by branched-chain amino acid aminotransferase: JMA_15360, JMA_34670.
6. New starting compound: 2-Oxobutanoate <=> (S)-2-Aceto-2-hydroxybutanoate. Pyruvate + 2-Oxobutanoate <=> (S)-2-Aceto-2-hydroxybutanoate + CO2 (R08648, EC 2.2.1.6). Catalysed by acetolactate synthase I/II/III large subunit: JMA_15370; acetolactate synthase I/III small subunit: JMA_15380.
7. (S)-2-Aceto-2-hydroxybutanoate <=> (R)-3-Hydroxy-3-methyl-2-oxopentanoate (R05069, EC 1.1.1.86). Catalysed by ketol-acid reductoisomerase: JMA_15390.
8. (R)-3-Hydroxy-3-methyl-2-oxopentanoate => (R)-2,3-Dihydroxy-3-methylpentanoate. (R)-2,3-Dihydroxy-3-methylpentanoate + NADP+ <=> (R)-3-Hydroxy-3-methyl-2-oxopentanoate + NADPH + H+ (R05068, EC 1.1.1.86). Catalysed by ketol-acid reductoisomerase: JMA_15390.
9. (R)-2,3-Dihydroxy-3-methylpentanoate <=> (S)-3-Methyl-2-oxopentanoic acid. (R)-2,3-Dihydroxy-3-methylpentanoate <=> (S)-3-Methyl-2-oxopentanoic acid + H2O (R05070, EC 4.2.1.9). Catalysed by dihydroxy-acid dehydratase: JMA_26580.
10. (S)-3-Methyl-2-oxopentanoic acid <=> L-Isoleucine. L-Isoleucine + 2-Oxoglutarate <=> (S)-3-Methyl-2-oxopentanoic acid + L-Glutamate (R02199, EC 2.6.1.42). Catalysed by branched-chain amino acid aminotransferase: JMA_15360, JMA_34670.

De novo purine biosynthesis, PRPP + glutamine => IMP (module M00048, complete in this genome)
1. 5-Phospho-alpha-D-ribose 1-diphosphate + L-Glutamine <=> 5-Phosphoribosylamine. 5-Phosphoribosylamine + Diphosphate + L-Glutamate <=> L-Glutamine + 5-Phospho-alpha-D-ribose 1-diphosphate + H2O (R01072, EC 2.4.2.14). Catalysed by amidophosphoribosyltransferase: JMA_11240.
2. 5-Phosphoribosylamine <=> 5'-Phosphoribosylglycinamide. ATP + 5-Phosphoribosylamine + Glycine <=> ADP + Orthophosphate + 5'-Phosphoribosylglycinamide (R04144, EC 6.3.4.13). Catalysed by phosphoribosylamine---glycine ligase: JMA_11280.
3. 5'-Phosphoribosylglycinamide <=> 5'-Phosphoribosyl-N-formylglycinamide. 10-Formyltetrahydrofolate + 5'-Phosphoribosylglycinamide <=> Tetrahydrofolate + 5'-Phosphoribosyl-N-formylglycinamide (R04325, EC 2.1.2.2). Catalysed by phosphoribosylglycinamide formyltransferase 1: JMA_11260.
4. 5'-Phosphoribosyl-N-formylglycinamide <=> 2-(Formamido)-N1-(5'-phosphoribosyl)acetamidine. ATP + 5'-Phosphoribosyl-N-formylglycinamide + L-Glutamine + H2O <=> ADP + Orthophosphate + 2-(Formamido)-N1-(5'-phosphoribosyl)acetamidine + L-Glutamate (R04463, EC 6.3.5.3). Catalysed by phosphoribosylformylglycinamidine synthase subunit PurS: JMA_11210; phosphoribosylformylglycinamidine synthase subunit PurQ / glutaminase: JMA_11220; phosphoribosylformylglycinamidine synthase subunit PurL: JMA_11230.
5. 2-(Formamido)-N1-(5'-phosphoribosyl)acetamidine <=> Aminoimidazole ribotide. ATP + 2-(Formamido)-N1-(5'-phosphoribosyl)acetamidine <=> ADP + Orthophosphate + Aminoimidazole ribotide (R04208, EC 6.3.3.1). Catalysed by phosphoribosylformylglycinamidine cyclo-ligase: JMA_11250.
6. Aminoimidazole ribotide <=> 5-Carboxyamino-1-(5-phospho-D-ribosyl)imidazole. ATP + Aminoimidazole ribotide + HCO3- <=> ADP + Orthophosphate + 5-Carboxyamino-1-(5-phospho-D-ribosyl)imidazole (R07404, EC 6.3.4.18). Catalysed by 5-(carboxyamino)imidazole ribonucleotide synthase: JMA_11180.
7. 5-Carboxyamino-1-(5-phospho-D-ribosyl)imidazole <=> 1-(5-Phospho-D-ribosyl)-5-amino-4-imidazolecarboxylate (R07405, EC 5.4.99.18). Catalysed by 5-(carboxyamino)imidazole ribonucleotide mutase: JMA_11170.
8. 1-(5-Phospho-D-ribosyl)-5-amino-4-imidazolecarboxylate <=> 1-(5'-Phosphoribosyl)-5-amino-4-(N-succinocarboxamide)-imidazole. ATP + 1-(5-Phospho-D-ribosyl)-5-amino-4-imidazolecarboxylate + L-Aspartate <=> ADP + Orthophosphate + 1-(5'-Phosphoribosyl)-5-amino-4-(N-succinocarboxamide)-imidazole (R04591, EC 6.3.2.6). Catalysed by phosphoribosylaminoimidazole-succinocarboxamide synthase: JMA_11200.
9. 1-(5'-Phosphoribosyl)-5-amino-4-(N-succinocarboxamide)-imidazole <=> 1-(5'-Phosphoribosyl)-5-amino-4-imidazolecarboxamide. 1-(5'-Phosphoribosyl)-5-amino-4-(N-succinocarboxamide)-imidazole <=> Fumarate + 1-(5'-Phosphoribosyl)-5-amino-4-imidazolecarboxamide (R04559, EC 4.3.2.2). Catalysed by adenylosuccinate lyase: JMA_11190.
10. 1-(5'-Phosphoribosyl)-5-amino-4-imidazolecarboxamide <=> 1-(5'-Phosphoribosyl)-5-formamido-4-imidazolecarboxamide. 10-Formyltetrahydrofolate + 1-(5'-Phosphoribosyl)-5-amino-4-imidazolecarboxamide <=> Tetrahydrofolate + 1-(5'-Phosphoribosyl)-5-formamido-4-imidazolecarboxamide (R04560, EC 2.1.2.3). Catalysed by phosphoribosylaminoimidazolecarboxamide formyltransferase / IMP cyclohydrolase: JMA_11270.
11. 1-(5'-Phosphoribosyl)-5-formamido-4-imidazolecarboxamide <=> IMP. IMP + H2O <=> 1-(5'-Phosphoribosyl)-5-formamido-4-imidazolecarboxamide (R01127, EC 3.5.4.10). Catalysed by phosphoribosylaminoimidazolecarboxamide formyltransferase / IMP cyclohydrolase: JMA_11270.

Methionine salvage pathway (module M00034, complete in this genome)
1. L-Methionine <=> S-Adenosyl-L-methionine. Orthophosphate + Diphosphate + S-Adenosyl-L-methionine <=> ATP + L-Methionine + H2O (R00177, EC 2.5.1.6). Catalysed by S-adenosylmethionine synthetase: JMA_25350.
2. S-Adenosyl-L-methionine <=> S-Adenosylmethioninamine. S-Adenosyl-L-methionine + H+ <=> S-Adenosylmethioninamine + CO2 (R00178, EC 4.1.1.50). Catalysed by S-adenosylmethionine decarboxylase: JMA_18440, JMA_24120.
3. S-Adenosylmethioninamine <=> 5'-Methylthioadenosine. S-Adenosylmethioninamine + Putrescine <=> 5'-Methylthioadenosine + Spermidine (R01920, EC 2.5.1.16). Catalysed by spermidine synthase: JMA_11760, JMA_30880.
